Path2Models BMID000000142566: Streptomycin biosynthesis
Organism: Riemerella anatipestifer (strain RA-GD)
5 reactions and 7 genes.
The model assigns no subsystems; reactions are grouped by the KEGG pathway of their KEGG reaction, so a group may be only a fragment of its pathway. Arrows are two-way because the pipeline did not curate directions.

- H(+) + beta-D-glucose 6-phosphate(2-) + ADP <=> ATP + D-glucopyranose in the intracellular. ATP:D-glucose 6-phosphotransferase (EC 2.7.1.1, 2.7.1.2), encoded by RIA_0638 or RIA_0867.
- H(+) + dTDP-4-dehydro-6-deoxy-L-mannose(2-) + NADPH <=> NADP(+) + dTDP-6-deoxy-beta-L-mannose in the intracellular. dTDP-6-deoxy-L-talose:NADP+ 4-oxidoreductase (EC 1.1.1.133, 1.1.1.134), encoded by RIA_1164.
- dTDP-4-dehydro-6-deoxy-L-mannose(2-) <=> dTDP-4-dehydro-6-deoxy-alpha-D-glucose in the intracellular. dTDP-4-dehydro-6-deoxy-D-glucose 3,5-epimerase (EC 5.1.3.13), encoded by RIA_1508.
- H2O + dTDP-4-dehydro-6-deoxy-alpha-D-glucose <=> dTDP-alpha-D-glucose in the intracellular. dTDPglucose 4,6-hydro-lyase (EC 4.2.1.46), encoded by RIA_1509.
- H(+) + diphosphate(3-) + dTDP-alpha-D-glucose <=> H(+) + dTTP(3-) + alpha-D-glucose 1-phosphate(2-) in the intracellular. dTTP:alpha-D-glucose-1-phosphate thymidylyltransferase (EC 2.7.7.24, 2.7.7.33), encoded by RIA_0761 or RIA_1510.

Genes: RIA_0638, RIA_0867, RIA_1164, RIA_1508, RIA_1509, RIA_0761, RIA_1510